Saccharomyces cerevisiae S288C_GCF_000146045.2.faa (wupeng1998/PEAR): Transport, solvent extrusion
Organism: Saccharomyces cerevisiae S288C
4 reactions and 1 gene.
The model file names no subsystems; reactions are grouped by the subsystem or pathway that their identifiers have in BiGG, VMH, KEGG or MetaCyc, so a group may be only a fragment of its pathway.

1. Indole 3 acetic acid export  periplasm (IND3ACtpp)
   H+ [periplasm] + Indole 3 acetate [cytosol] -> H+ [cytosol] + Indole 3 acetate [periplasm]

2. Indole transport out via proton antiport  cytosolexternal (INDOLEt5)
   H+ [periplasm] + Indole [cytosol] -> H+ [cytosol] + Indole [extracellular space]
   Genes: NP_014384.3

3. Toluene  transport out via proton antiport  cytosolexternal (TOLt5)
   H+ [periplasm] + Toluene [cytosol] -> H+ [cytosol] + Toluene [extracellular space]
   Genes: NP_014384.3

4. Toluene transport out via proton antiport  periplasmexternal (TOLt6)
   H+ [periplasm] + Toluene [periplasm] -> H+ [cytosol] + Toluene [extracellular space]
   Genes: NP_014384.3